Valine, leucine and isoleucine biosynthesis in Staphylococcus warneri
Subsystem of 1292.160 (emmamglass/Bacterial_Pathogens_GENRE_Database), a genome-scale metabolic model of Staphylococcus warneri. It holds 18 reactions and 12 genes.
The model file names no subsystems; reactions are grouped by the subsystem or pathway that their identifiers have in BiGG, VMH, KEGG or MetaCyc, so a group may be only a fragment of its pathway.
The model names genes by KEGG entries, such as sdo:SD1155_11960. These are probably homologs, not this organism's own genes.

1. (R)-2,3-Dihydroxy-3-methylbutanoate:NADP+ oxidoreductase, EC 1.1.1.86
   NADP + 2,3-Dihydroxy-isovalerate ⇌ NADPH + H+ + 2-Oxo-3-hydroxyisovalerate  (cytosol)
   Genes: sdo:SD1155_11960

2. (S)-2-Acetolactate methylmutase, EC 1.1.1.86, 5.4.99.3
   (2S)-2-hydroxy-2-methyl-3-oxobutanoate ⇌ 2-Oxo-3-hydroxyisovalerate  (cytosol)
   Genes: sdo:SD1155_11960

3. (R)-2,3-Dihydroxy-3-methylpentanoate:NADP+ oxidoreductase, EC 1.1.1.86
   2,3-Dihydroxy-3-methylvalerate + NADP ⇌ NADPH + H+ + (R)-3-Hydroxy-3-methyl-2-oxopentanoate  (cytosol)
   Genes: sdo:SD1155_11960

4. (S)-2-Aceto-2-hydroxybutanoate:NADP+ oxidoreductase (isomerizing), EC 1.1.1.86, 5.4.99.3
   2-Aceto-2-hydroxybutanoate ⇌ (R)-3-Hydroxy-3-methyl-2-oxopentanoate  (cytosol)
   Genes: sdo:SD1155_11960

5. Dihydroxy-Acid Dehydratase, EC 4.2.1.9
   2,3-Dihydroxy-3-methylvalerate → H2O + 3MOP  (cytosol)
   Genes: spas:STP1_0496

6. L-Isoleucine:NAD+ oxidoreductase(deaminating), EC 1.4.1.9
   L-Isoleucine + H2O + NAD ⇌ 3MOP + NADH + NH3 + H+  (cytosol)
   Genes: sdo:SD1155_04945

7. (R)-2-Methylmalate Hydro-Lyase, EC 4.2.1.35
   D-Citramalate ⇌ H2O + Citraconate  (cytosol)
   Genes: spas:STP1_0502 or sdo:SD1155_00010

8. 2-methylmaleate hydratase
   Citraconate + H2O ⇌ D-erythro-3-Methylmalate  (cytosol)
   Genes: spas:STP1_0502 or sdo:SD1155_00010

9. (2R,3S)-3-methylmalate:NAD+ oxidoreductase, EC 1.1.1.85
   NAD + D-erythro-3-Methylmalate → NADH + CO2 + 2-Oxobutyrate  (cytosol)
   Genes: swa:A284_04150

10. Acetolactate Synthase, EC 2.2.1.6
   Pyruvate + H+ + 2-Oxobutyrate ⇌ CO2 + 2-Aceto-2-hydroxybutanoate  (cytosol)
   Genes: spas:STP1_1097 or swa:A284_04170 or sdo:SD1155_02750 or sdo:SD1155_11955

11. Isopropylmalate Isomerase, EC 4.2.1.33
   3-Isopropylmalate ⇌ H2O + 2-Isopropylmaleate  (cytosol)
   Genes: spas:STP1_0502 or sdo:SD1155_00010

12. Isopropylmalate Isomerase, EC 4.2.1.33
   2-Isopropylmalate ⇌ 2-Isopropylmaleate + H2O  (cytosol)
   Genes: spas:STP1_0502 or sdo:SD1155_00010

13. (S)-2-acetolactate pyruvate-lyase (carboxylating), EC 2.2.1.6, 4.1.3.18
   2 Pyruvate + H+ → CO2 + (2S)-2-hydroxy-2-methyl-3-oxobutanoate  (cytosol)
   Genes: spas:STP1_1097 or swa:A284_04170 or sdo:SD1155_02750 or sdo:SD1155_11955

14. (R)-2,3-Dihydroxy-3-methylbutanoate:NADP+ oxidoreductase (isomerizing), EC 1.1.1.86
   NADPH + H+ + (2S)-2-hydroxy-2-methyl-3-oxobutanoate ⇌ (2R)-2,3-dihydroxy-3-methylbutanoate + NADP  (cytosol)
   Genes: sdo:SD1155_11960

15. (R)-2,3-Dihydroxy-3-methylbutanoate hydro-lyase, EC 4.2.1.9
   (2R)-2,3-dihydroxy-3-methylbutanoate → H2O + 3-Methyl-2-oxobutanoate  (cytosol)
   Genes: spas:STP1_0496

16. 2-Isopropylmalate Synthase, EC 2.3.3.13, 4.1.3.12
   H2O + Acetyl-CoA + 3-Methyl-2-oxobutanoate → 2-Isopropylmalate + CoA + H+  (cytosol)
   Genes: sdo:SD1155_11965

17. Valine--Pyruvate Aminotransferase, EC 2.6.1.66
   Pyruvate + L-Valine ⇌ L-Alanine + 3-Methyl-2-oxobutanoate  (cytosol)
   Genes: lrn:CMV25_06685

18. (2R,3S)-3-isopropylmalate:NAD+ oxidoreductase, EC 1.1.1.85
   NAD + 3-Isopropylmalate ⇌ 2-isopropyl-3-oxosuccinate + NADH + H+  (cytosol)
   Genes: swa:A284_04150

Genes: sdo:SD1155_11965, sdo:SD1155_11960, spas:STP1_0496, spas:STP1_0502, sdo:SD1155_00010, spas:STP1_1097, swa:A284_04170, sdo:SD1155_02750, sdo:SD1155_11955, swa:A284_04150, sdo:SD1155_04945, lrn:CMV25_06685